A KEGG organism pathway
Organism: Microbacterium sp. BDGP8 (Prokaryotes > Bacteria > Actinomycetota > Microbacterium)
Derived from the reference map by orthology, which does not show that the pathway is active here.
Only part of this genome's gene assignments is listed here.

## Reaction sequence 1 (genes listed for only part of it)
Step 1: D-Glyceraldehyde 3-phosphate + Pyruvate <=> 1-Deoxy-D-xylulose 5-phosphate. Reaction R05636.
Step 2: 1-Deoxy-D-xylulose 5-phosphate => 2-C-Methyl-D-erythritol 4-phosphate. 2-C-Methyl-D-erythritol 4-phosphate + NADP+ <=> 1-Deoxy-D-xylulose 5-phosphate + NADPH + H+ (R05688, EC 1.1.1.267). Catalysed by 1-deoxy-D-xylulose-5-phosphate reductoisomerase: dxr (P6897_11665).
Step 3: 2-C-Methyl-D-erythritol 4-phosphate => 4-(Cytidine 5'-diphospho)-2-C-methyl-D-erythritol. 2-C-Methyl-D-erythritol 4-phosphate + CTP <=> 4-(Cytidine 5'-diphospho)-2-C-methyl-D-erythritol + Diphosphate (R05633, EC 2.7.7.60). Catalysed by 2-C-methyl-D-erythritol 4-phosphate cytidylyltransferase / 2-C-methyl-D-erythritol 2,4-cyclodiphosphate synthase: ispD (P6897_10860).
Step 4: 4-(Cytidine 5'-diphospho)-2-C-methyl-D-erythritol => 2-Phospho-4-(cytidine 5'-diphospho)-2-C-methyl-D-erythritol. Reaction R05634.
Step 5: 2-Phospho-4-(cytidine 5'-diphospho)-2-C-methyl-D-erythritol => 2-C-Methyl-D-erythritol 2,4-cyclodiphosphate. 2-Phospho-4-(cytidine 5'-diphospho)-2-C-methyl-D-erythritol <=> 2-C-Methyl-D-erythritol 2,4-cyclodiphosphate + CMP (R05637, EC 4.6.1.12). Catalysed by 2-C-methyl-D-erythritol 4-phosphate cytidylyltransferase / 2-C-methyl-D-erythritol 2,4-cyclodiphosphate synthase: ispD.
Step 6: 2-C-Methyl-D-erythritol 2,4-cyclodiphosphate => 1-Hydroxy-2-methyl-2-butenyl 4-diphosphate. 2-C-Methyl-D-erythritol 2,4-cyclodiphosphate + 2 Reduced ferredoxin <=> 1-Hydroxy-2-methyl-2-butenyl 4-diphosphate + H2O + 2 Oxidized ferredoxin (R08689, EC 1.17.7.1). Catalysed by (E)-4-hydroxy-3-methylbut-2-enyl-diphosphate synthase: ispG (P6897_11625). Alternatively: 1-Hydroxy-2-methyl-2-butenyl 4-diphosphate + H2O + Oxidized flavodoxin <=> 2-C-Methyl-D-erythritol 2,4-cyclodiphosphate + Reduced flavodoxin (R10859, EC 1.17.7.3). Catalysed by (E)-4-hydroxy-3-methylbut-2-enyl-diphosphate synthase: ispG.
Step 7: 1-Hydroxy-2-methyl-2-butenyl 4-diphosphate => Isopentenyl diphosphate. Reaction R05884.
Step 8: Isopentenyl diphosphate <=> Dimethylallyl diphosphate (R01123, EC 5.3.3.2). Catalysed by isopentenyl-diphosphate Delta-isomerase: fni (P6897_08750).

## Further reactions
  (R)-Mevalonate => (R)-5-Phosphomevalonate. ATP + (R)-Mevalonate <=> ADP + (R)-5-Phosphomevalonate (R02245, EC 2.7.1.36). Catalysed by mevalonate kinase: mvk (P6897_08735).

Name of this pathway: Terpenoid backbone biosynthesis - Microbacterium sp. BDGP8
KEGG pathway mibd00900
Class: Metabolism > Metabolism of terpenoids and polyketides

## Modules complete in this genome
  C5 isoprenoid biosynthesis, mevalonate pathway (M00095)
  C5 isoprenoid biosynthesis, non-mevalonate pathway (M00096)
